# Cyanate Degradation (SMP0345444)

Organism: Bacteroides sp. D1
Category: Metabolite Pathway / Metabolic
Propagated by homology from SMP0002111

## Summary
The cyanate degradation pathway begins with the transportation of cyanate into the cytosol through a cynX transporter. Once inside the cytosol cyanate reacts with hydrogen carbonate and a hydrogen ion through a cyanase resulting in the release of carbon dioxide and carbamate. Carbamate reacts spontaneously with hydrogen resulting in the release of ammonium and carbon dioxide. Carbon dioxide reacts with water through carbonic anhydrase resulting in the release of hydrogen ion and hydrogen carbonate.